Alanine and aspartate metabolism in Salmonella enterica subsp enterica serovar Enteritidis str 648901 6 18
Subsystem of AGORA2 Salmonella enterica subsp enterica serovar Enteritidis str 648901 6 18, a genome-scale metabolic model of Salmonella enterica subsp enterica serovar Enteritidis str 648901 6 18, version 2.01. It holds 11 reactions and 20 genes.

1. Alanine Racemase, EC 5.1.1.1
   L-alanine <-> D-alanine  (cytosol)
   Genes: 984230.3.2948.peg or 984230.3.3564.peg

2. D-alanine--D-alanine ligase (EC 6.3.2.4)
   2 D-alanine + ATP -> ADP + D-Alanyl-D-alanine + proton + hydrogenphosphate  (cytosol)

3. N-Acetyl-L-Aspartate Amidohydrolase, EC 3.5.1.15
   N-acetyl-L-aspartate(2-) + Water -> Acetate + L-aspartate  (cytosol)
   Genes: WP_000106464.1

4. Argininosuccinate Synthase, EC 6.3.4.5
   L-aspartate + ATP + L-citrulline -> AMP + N(omega)-(L-Arginino)succinate + proton + Diphosphate  (cytosol)
   Genes: 984230.3.3870_23.peg

5. Argininosuccinate Lyase, EC 4.3.2.1
   N(omega)-(L-Arginino)succinate <-> L-arginine + Fumarate  (cytosol)
   Genes: 984230.3.3431_26.peg or 984230.3.4572_25.peg

6. Asparagine Synthase (Glutamine-Hydrolysing), EC 6.3.5.4
   L-aspartate + ATP + L-glutamine + Water -> AMP + L-asparagine + L-glutamate + proton + Diphosphate  (cytosol)
   Genes: 984230.3.1659_11.peg

7. L Aspartate ammonia ligase ADP forming
   L-aspartate + ATP + Ammonium <-> ADP + L-asparagine + proton + hydrogenphosphate  (cytosol)
   Genes: WP_000442833.1 or SEEE1616_RS36275

8. L-Asparagine Amidohydrolase / Cyanoamino Acid Metabolism / Nitrogen Metabolism Ec:3.5.1.1 Ec:3.5.1.38
   L-asparagine + Water -> L-aspartate + Ammonium  (cytosol)
   Genes: 984230.3.2281_15.peg or 984230.3.4648_16.peg or 984230.3.829_15.peg

9. asparagine synthetase, EC 6.3.1.1
   L-aspartate + ATP + Ammonium -> AMP + L-asparagine + proton + Diphosphate  (cytosol)
   Genes: 984230.3.141.peg

10. L-aspartase, EC 4.3.1.1
   L-aspartate -> Fumarate + Ammonium  (cytosol)
   Genes: SEEE1616_RS45785 or WP_000069440.1

11. Aspartate Transaminase, EC 2.6.1.1
   2-Oxoglutarate + L-aspartate <-> L-glutamate + Oxaloacetate  (cytosol)
   Genes: 984230.3.1187.peg or 984230.3.2606.peg or 984230.3.282.peg or 984230.3.326.peg or 984230.3.3412.peg

Genes: 984230.3.2948.peg, 984230.3.3564.peg, 984230.3.3431_26.peg, 984230.3.4572_25.peg, 984230.3.3870_23.peg, 984230.3.1659_11.peg, 984230.3.141.peg, WP_000442833.1, SEEE1616_RS36275, SEEE1616_RS45785, WP_000069440.1, 984230.3.1187.peg, 984230.3.2606.peg, 984230.3.282.peg, 984230.3.326.peg, 984230.3.3412.peg, WP_000106464.1, 984230.3.2281_15.peg, 984230.3.4648_16.peg, 984230.3.829_15.peg